Path2Models BMID000000142818: Lipoic acid metabolism
Organism: Chlamydia trachomatis serovar G (strain G/9768)
4 reactions and 5 genes.
The model assigns no subsystems; reactions are grouped by the KEGG pathway of their KEGG reaction, so a group may be only a fragment of its pathway. Arrows are two-way because the pipeline did not curate directions.

1. octanoyl-[acp]:sulfur sulfurtransferase (MNXR60507_i), EC 2.8.1.8
   2 5'-deoxyadenosine + 2 L-methionine zwitterion + Lipoyl-[acp] ⇌ 2 S-adenosyl-L-methionine + 2 a sulfur acceptor + octanoyl-[acyl-carrier protein]  (intracellular)
   Genes: G9768_02930

2. protein N6-(octanoyl)lysine:sulfur sulfurtransferase (MNXR60506_i), EC 2.8.1.8
   2 5'-deoxyadenosine + 2 L-methionine zwitterion + a [lipoyl-carrier protein] N6-lipoyl-L-lysine ⇌ 2 S-adenosyl-L-methionine + Protein N6-(octanoyl)lysine + 2 a sulfur acceptor  (intracellular)
   Genes: G9768_02930

3. R07771 (MNXR60509_i), EC 2.7.7.63
   AMP + a [lipoyl-carrier protein] N6-lipoyl-L-lysine ⇌ lipoyl-AMP(1-) + apoprotein  (intracellular)
   Genes: G9768_01460 or G9768_02625

4. ATP:lipoate adenylyltransferase (MNXR8719_i), EC 2.7.7.63
   H(+) + lipoate + ATP ⇌ diphosphate(3-) + lipoyl-AMP(1-)  (intracellular)
   Genes: G9768_01460 or G9768_02625 or MetaCyc_GJU4_299_MONOMER or MetaCyc_GJU4_530_MONOMER